# Glycerophospholipid metabolism - Klebsiella pneumoniae subsp. pneumoniae HS11286
KEGG pathway kpm00564
Organism: Klebsiella pneumoniae subsp. pneumoniae HS11286 (Prokaryotes > Bacteria > Enterobacteria > Klebsiella)
Projected from a reference pathway through KEGG orthologs, so not all of it need apply to this organism.
Class: Metabolism > Lipid metabolism

Phosphatidylethanolamine (PE) biosynthesis, PA => PS => PE (module M00093, complete in this genome)
(1) Phosphatidate => CDP-diacylglycerol. CTP + Phosphatidate <=> Diphosphate + CDP-diacylglycerol (R01799, EC 2.7.7.41). Catalysed by phosphatidate cytidylyltransferase: KPHS_09220.
(2) CDP-diacylglycerol => Phosphatidylserine. CDP-diacylglycerol + L-Serine <=> CMP + Phosphatidylserine (R01800, EC 2.7.8.8). Catalysed by CDP-diacylglycerol---serine O-phosphatidyltransferase: KPHS_39800.
(3) Phosphatidylserine => Phosphatidylethanolamine. Phosphatidylserine <=> Phosphatidylethanolamine + CO2 (R02055, EC 4.1.1.65). Catalysed by phosphatidylserine decarboxylase: KPHS_04040.

Further reactions
  1,2-Diacyl-sn-glycerol => Phosphatidate. ATP + 1,2-Diacyl-sn-glycerol <=> ADP + Phosphatidate (R02240, EC 2.7.1.107). Catalysed by diacylglycerol kinase (ATP): KPHS_02650.
  Phosphatidylcholine => 1-Acyl-sn-glycero-3-phosphocholine. Phosphatidylcholine + H2O <=> 1-Acyl-sn-glycero-3-phosphocholine + Fatty acid (R01315, EC 3.1.1.4). Catalysed by phospholipase A1/A2: KPHS_01620.
  Phosphatidylcholine => 2-Acyl-sn-glycero-3-phosphocholine. Phosphatidylcholine + H2O <=> 2-Acyl-sn-glycero-3-phosphocholine + Fatty acid (R01316, EC 3.1.1.32). Catalysed by phospholipase A1/A2: KPHS_01620.
  sn-Glycero-3-phosphocholine => sn-Glycerol 3-phosphate + Choline. sn-Glycero-3-phosphocholine + H2O <=> Choline + sn-Glycerol 3-phosphate (R01030, EC 3.1.4.46). Catalysed by glycerophosphoryl diester phosphodiesterase: KPHS_37110, KPHS_49620.
  sn-Glycerol 3-phosphate <=> Glycerone phosphate. sn-Glycerol 3-phosphate + NAD+ <=> Glycerone phosphate + NADH + H+ (R00842, EC 1.1.1.94). Catalysed by glycerol-3-phosphate dehydrogenase (NAD(P)+): KPHS_51120.
  1-Acyl-sn-glycerol 3-phosphate => Phosphatidate. Phosphatidate + CoA <=> 1-Acyl-sn-glycerol 3-phosphate + Acyl-CoA (R02241, EC 2.3.1.51). Catalysed by 1-acyl-sn-glycerol-3-phosphate acyltransferase: KPHS_45630.
  sn-Glycerol 3-phosphate <=> Glycerone phosphate. sn-Glycerol 3-phosphate + NADP+ <=> Glycerone phosphate + NADPH + H+ (R00844, EC 1.1.1.94). Catalysed by glycerol-3-phosphate dehydrogenase (NAD(P)+): KPHS_51120.
  sn-Glycerol 3-phosphate <=> Glycerone phosphate. sn-Glycerol 3-phosphate + FAD <=> Glycerone phosphate + FADH2 (R00848, EC 1.1.5.3). Catalysed by glycerol-3-phosphate dehydrogenase: KPHS_37130, KPHS_49440; glycerol-3-phosphate dehydrogenase subunit B: KPHS_37140; glycerol-3-phosphate dehydrogenase subunit C: KPHS_37150.
  sn-Glycerol 3-phosphate => 1-Acyl-sn-glycerol 3-phosphate. sn-Glycerol 3-phosphate + Acyl-CoA <=> 1-Acyl-sn-glycerol 3-phosphate + CoA (R00851, EC 2.3.1.15). Catalysed by glycerol-3-phosphate O-acyltransferase: KPHS_02640.
  sn-Glycerol 3-phosphate => 1-Acyl-sn-glycerol 3-phosphate. Acyl phosphate + sn-Glycerol 3-phosphate <=> 1-Acyl-sn-glycerol 3-phosphate + Orthophosphate (R12241, EC 2.3.1.275). Catalysed by acyl phosphate:glycerol-3-phosphate acyltransferase: KPHS_45920.
  Phosphatidylserine => 2-Acyl-sn-glycero-3-phosphoserine. Phosphatidylserine + H2O <=> 2-Acyl-sn-glycero-3-phosphoserine + Fatty acid (R04034, EC 3.1.1.32). Catalysed by phospholipase A1/A2: KPHS_01620.
  Ethanolamine <=> Acetaldehyde. Ethanolamine <=> Acetaldehyde + Ammonia (R00749, EC 4.3.1.7). Catalysed by ethanolamine ammonia-lyase large subunit: KPHS_10440, KPHS_38540; ethanolamine ammonia-lyase small subunit: KPHS_10430, KPHS_38530; ethanolamine utilization protein EutA: KPHS_38550.
  Phosphatidylethanolamine => 1-Acyl-sn-glycero-3-phosphoethanolamine. Phosphatidylethanolamine + H2O <=> 1-Acyl-sn-glycero-3-phosphoethanolamine + Fatty acid (R02053, EC 3.1.1.4). Catalysed by phospholipase A1/A2: KPHS_01620.
  sn-Glycero-3-phosphoethanolamine => Ethanolamine + sn-Glycerol 3-phosphate. sn-Glycero-3-phosphoethanolamine + H2O <=> Ethanolamine + sn-Glycerol 3-phosphate (R01470, EC 3.1.4.46). Catalysed by glycerophosphoryl diester phosphodiesterase: KPHS_37110, KPHS_49620.
  Phosphatidylethanolamine => 2-Acyl-sn-glycero-3-phosphoethanolamine. Phosphatidylethanolamine + H2O <=> 2-Acyl-sn-glycero-3-phosphoethanolamine + Fatty acid (R02054, EC 3.1.1.32). Catalysed by phospholipase A1/A2: KPHS_01620.
  2-Acyl-sn-glycero-3-phosphoethanolamine => Phosphatidylethanolamine. Acyl-[acyl-carrier protein] + 2-Acyl-sn-glycero-3-phosphoethanolamine <=> Acyl-carrier protein + Phosphatidylethanolamine (R04864, EC 2.3.1.40). Catalysed by acyl-[acyl-carrier-protein]-phospholipid O-acyltransferase / long-chain-fatty-acid--[acyl-carrier-protein] ligase: KPHS_43090.
  CDP-diacylglycerol => Phosphatidate. CDP-diacylglycerol + H2O <=> CMP + Phosphatidate (R01797, EC 3.6.1.26). Catalysed by CDP-diacylglycerol pyrophosphatase: KPHS_51730.
  CDP-diacylglycerol => Phosphatidylglycerophosphate. CDP-diacylglycerol + sn-Glycerol 3-phosphate <=> CMP + Phosphatidylglycerophosphate (R01801, EC 2.7.8.5). Catalysed by CDP-diacylglycerol---glycerol-3-phosphate 3-phosphatidyltransferase: KPHS_34310.
  Phosphatidylglycerophosphate => Phosphatidylglycerol. Phosphatidylglycerophosphate + H2O <=> Phosphatidylglycerol + Orthophosphate (R02029, EC 3.1.3.27). Catalysed by phosphatidylglycerophosphatase A: KPHS_11100; phosphatidylglycerophosphatase B: KPHS_21810; phosphatidylglycerophosphatase C: KPHS_39560.
  Phosphatidylglycerol => Cardiolipin. 2 Phosphatidylglycerol <=> Cardiolipin + Glycerol (R07390, EC 2.7.8.-). Catalysed by cardiolipin synthase A/B: KPHS_16440, KPHS_31840.

Other genes on the map
  KPHS_01670: lysophospholipase L2 [K01048; EC 3.1.1.5]

Modules complete in this genome
  Phosphatidylethanolamine (PE) biosynthesis, PA => PS => PE (M00093)
